Cardiolipin Biosynthesis CL(18:0/18:2(9Z,12Z)/22:6(4Z,7Z,10Z,13Z,16Z,19Z)/18:0) (SMP0093711, PW094732)

Organism: Rattus norvegicus
Category: Metabolic

Summary
Cardiolipin (CL) is an important component of the inner mitochondrial membrane where it constitutes about 20% of the total lipid composition. It is essential for the optimal function of numerous enzymes that are involved in mitochondrial energy metabolism (Wikipedia). Cardiolipin biosynthesis occurs mainly in the mitochondria, but there also exists an alternative synthesis route for CDP-diacylglycerol that takes place in the endoplasmic reticulum. This second route may supplement this pathway. All membrane-localized enzymes are coloured dark green in the image. First, dihydroxyacetone phosphate (or glycerone phosphate) from glycolysis is used by the cytosolic enzyme glycerol-3-phosphate dehydrogenase [NAD(+)] to synthesize sn-glycerol 3-phosphate. Second, the mitochondrial outer membrane enzyme glycerol-3-phosphate acyltransferase esterifies an acyl-group to the sn-1 position of sn-glycerol 3-phosphate to form 1-acyl-sn-glycerol 3-phosphate (lysophosphatidic acid or LPA). Third, the enzyme 1-acyl-sn-glycerol-3-phosphate acyltransferase converts LPA into phosphatidic acid (PA or 1,2-diacyl-sn-glycerol 3-phosphate) by esterifying an acyl-group to the sn-2 position of the glycerol backbone. PA is then transferred to the inner mitochondrial membrane to continue cardiolipin synthesis. Fourth, magnesium-dependent phosphatidate cytidylyltransferase catalyzes the conversion of PA into CDP-diacylglycerol. Fifth, CDP-diacylglycerol--glycerol-3-phosphate 3-phosphatidyltransferase synthesizes phosphatidylglycerophosphate (PGP). Sixth, phosphatidylglycerophosphatase and protein-tyrosine phosphatase dephosphorylates PGP to form phosphatidylglycerol (PG). Last, cardiolipin synthase catalyzes the synthesis of cardiolipin by transferring a phosphatidyl group from a second CDP-diacylglycerol to PG. It requires a divalent metal cation cofactor.

Reactions
1. NADH + Dihydroxyacetone phosphate + Hydrogen Ion => NAD + Glycerol 3-phosphate; catalysed by Glycerol-3-phosphate dehydrogenase [NAD(+)], cytoplasmic (Gpd1l)
2. Stearoyl-CoA + Glycerol 3-phosphate => Coenzyme A + LPA(18:0/0:0); catalysed by Glycerol-3-phosphate acyltransferase 2, mitochondrial (Gpat2)
3. Linoleoyl-CoA + LPA(18:0/0:0) => Coenzyme A + PA(18:0/18:2(9Z,12Z)); catalysed by 1-acylglycerol-3-phosphate O-acyltransferase 1
4. Transport: PA(18:0/18:2(9Z,12Z)) [Mitochondrial Outer Membrane] => PA(18:0/18:2(9Z,12Z)) [Mitochondrial Inner Membrane]
5. Cytidine triphosphate + PA(18:0/18:2(9Z,12Z)) => CDP-DG(18:0/18:2(9Z,12Z)) + Pyrophosphate; catalysed by Phosphatidate cytidylyltransferase (Cds2); EC 2.7.7.41
6. CDP-DG(18:0/18:2(9Z,12Z)) + Glycerol 3-phosphate => Cytidine monophosphate + PGP(18:0/18:2(9Z,12Z)); catalysed by CDP-diacylglycerol--glycerol-3-phosphate 3-phosphatidyltransferase (Pgs1); EC 2.7.8.5
7. Water + PGP(18:0/18:2(9Z,12Z)) => PG(18:0/18:2(9Z,12Z)) + Phosphate; catalysed by Phosphatidylglycerophosphatase and protein-tyrosine phosphatase 1 (Ptpmt1)
8. PG(18:0/18:2(9Z,12Z)) + CDP-DG(22:6(4Z,7Z,10Z,13Z,16Z,19Z)/18:0) => Cytidine monophosphate + CL(18:0/18:2(9Z,12Z)/22:6(4Z,7Z,10Z,13Z,16Z,19Z)/18:0); catalysed by Cardiolipin synthase (CMP-forming) (Crls1)

Linked pathways
Glycolysis via Dihydroxyacetone phosphate

Proteins
Phosphatidate cytidylyltransferase (Cds2, G3V8W2); Phosphatidylglycerophosphatase and protein-tyrosine phosphatase 1 (Ptpmt1, G3V7B6); CDP-diacylglycerol--glycerol-3-phosphate 3-phosphatidyltransferase (Pgs1, D4A5W8); Cardiolipin synthase (CMP-forming) (Crls1, Q5U2V5); Glycerol-3-phosphate dehydrogenase [NAD(+)] (Gpd1l, D3ZAP9); Glycerol-3-phosphate acyltransferase 2, mitochondrial (Gpat2, D3ZI76); 1-acylglycerol-3-phosphate O-acyltransferase 1

Metabolites
CDP-DG(18:0/18:2(9Z,12Z)); CDP-DG(22:6(4Z,7Z,10Z,13Z,16Z,19Z)/18:0); CL(18:0/18:2(9Z,12Z)/22:6(4Z,7Z,10Z,13Z,16Z,19Z)/18:0); Coenzyme A; Cytidine monophosphate; Cytidine triphosphate; Dihydroxyacetone phosphate; Glycerol 3-phosphate; Hydrogen Ion; LPA(18:0/0:0); Linoleoyl-CoA; NAD; NADH; PA(18:0/18:2(9Z,12Z)); PG(18:0/18:2(9Z,12Z)); PGP(18:0/18:2(9Z,12Z)); Phosphate; Pyrophosphate; Stearoyl-CoA; Water